Organism: Saccharomyces cerevisiae
Category: Metabolic

Description
The biosynthesis of cardiolipin (CL) begins in the endoplasmic reticulum. Glycerone phosphate interacts with an NADPH resulting in the release of NADP and glycerol 3-phosphate. Glycerol 3-phosphate reacts with glycerol-3-phosphate O-acyltransferase resulting in the release of 1-acyl-sn-glycerol 3-phosphate (lysophosphatidic acid or LysoPA). The resulting compound reacts with an acyl-CoA via lysophosphatidate acyltransferase, resulting in the release of a phosphatidic acid (PA or 1,2-diacyl-sn-glycerol 3-phosphate). Phosphatidic acid is transported to the mitochondrial outer membrane. Once in, it gets transported into the mitochondrial inner membrane. The phosphatidic acid reacts with cytidine triphosphate through a phosphatidate cytidyltransferase resulting in the release of a CDP-diacylglycerol (CDP-DG). The resulting compound reacts with a glycerol 3-phosphate through a CDP-diacylglycerol-glycerol-3-phosphate 3-phosphatidyltransferase resulting in the release of cytidine monophosphate and phosphatidylglycerophosphate (PGP). PGP reacts with phosphatidylglycerophosphatase GEP4 resulting in the release of phosphatidylglycerol (PG). PG reacts with a CDP-DG through a cardiolipin synthase resulting in the release of CL and cytidine monophosphate. Cardiolipin remodelling begins with the removal of an acyl chain to form 1-monolysocardiolipin (1-MLCL) via the lipase Cld1p. This is followed by the enzyme Taz1p transferring an acyl chain from a phospholipid (e.g. phosphatidylcholine) to reform cardiolipin.

Reactions
1. Hydrogen Ion + Glycerone phosphate + NADPH => NADP + Glycerol 3-phosphate
2. (2E)-Hexadecenoyl-CoA + Glycerol 3-phosphate => Coenzyme A + 1-palmitoylglycerol 3-phosphate; catalysed by Glycerol-3-phosphate O-acyltransferase (GPT2, SCT1)
3. Palmityl-CoA + 1-palmitoylglycerol 3-phosphate => Coenzyme A + PA(16:0/16:1(9Z)); catalysed by oleoyl-CoA: lysophosphatidate acyltransferase (LOA1, ALE1, TGL4, SLC1, TGL5)
4. Transport: PA(16:0/16:1(9Z)) [Mitochondrial Outer Membrane] => PA(16:0/16:1(9Z)) [Inner Membrane]; transporter: Ups1/Mdm35p heterodimer (UPS1, MDM35)
5. Transport: PA(16:0/16:1(9Z)) [Endoplasmic Reticulum] => PA(16:0/16:1(9Z)) [Mitochondrial Outer Membrane]; transporter: ERMES COMPLEX (MMM1, MDM12, MDM10, MDM34)
6. PA(16:0/16:1(9Z)) + Cytidine triphosphate + Hydrogen Ion => CDP-DG(16:0/16:1(9Z)) + Pyrophosphate; catalysed by Phosphatidate cytidylyltransferase (CDS1, TAM41); EC 2.7.7.41
7. CDP-DG(16:0/16:1(9Z)) + Glycerol 3-phosphate => PGP(16:0/16:1(9Z)) + Cytidine monophosphate + Hydrogen Ion; catalysed by CDP-diacylglycerol--glycerol-3-phosphate 3-phosphatidyltransferase (PGS1); EC 2.7.8.5
8. PGP(16:0/16:1(9Z)) + Water => PG(16:0/16:1(9Z)) + Phosphate; catalysed by Phosphatidylglycerophosphatase GEP4, mitochondrial (GEP4); EC 3.1.3.27
9. PG(16:0/16:1(9Z)) + CDP-DG(16:1(9Z)/24:0) => Cytidine monophosphate + Hydrogen Ion + CL(16:0/16:1(9Z)/16:1(9Z)/24:0); catalysed by Cardiolipin synthase (CMP-forming) (CRD1); EC 2.7.8.41
10. CL(16:0/16:1(9Z)/16:1(9Z)/24:0) => CL(16:0/16:1(9Z)/16:1(9Z)/24:0) (the change is not specified)
11. CL(16:0/16:1(9Z)/16:1(9Z)/24:0) => 1-MLCL(0:0/16:0/16:0/16:0); catalysed by lipase Cldp1 (CENPK1137D_3078)
12. 1-MLCL(0:0/16:0/16:0/16:0) => 2-MLCL(16:0/16:0/16:0/0:0)
13. 2-MLCL(16:0/16:0/16:0/0:0) => 2-MLCL(16:0/16:0/16:0/0:0) (the change is not specified)
14. 2-MLCL(16:0/16:0/16:0/0:0) => CL(16:0/16:1(9Z)/16:1(9Z)/24:0); catalysed by transacylase Taz1p (CENPK1137D_1833)

Proteins
Glycerol-3-phosphate O-acyltransferase 2 (GPT2, P36148); Glycerol-3-phosphate O-acyltransferase 1 (SCT1, P32784); acyl-CoA:lyso-phospholipid acyltransferase (ALE1, Q08548); Probable 1-acyl-sn-glycerol-3-phosphate acyltransferase (SLC1, P33333); Lipase 4 (TGL4, P36165); Lysophosphatidic acid:oleoyl-CoA acyltransferase 1 (LOA1, Q06508); Lipase 5 (TGL5, Q12043); CDP-diacylglycerol--glycerol-3-phosphate 3-phosphatidyltransferase (PGS1, P25578); Phosphatidate cytidylyltransferase, mitochondrial (TAM41, P53230); Phosphatidylglycerophosphatase GEP4, mitochondrial (GEP4, P38812); Protein UPS1, mitochondrial (UPS1, Q05776); Mitochondrial distribution and morphology protein 34 (MDM34, P53083); Phosphatidate cytidylyltransferase (CDS1, P38221); Mitochondrial distribution and morphology protein 35 (MDM35, O60200); Maintenance of mitochondrial morphology protein 1 (MMM1, P41800); Mitochondrial distribution and morphology protein 10 (MDM10, P18409); Mitochondrial distribution and morphology protein 12 (MDM12, Q92328); Cardiolipin synthase (CMP-forming) (CRD1, Q07560); lipase Cldp1 (CENPK1137D_3078, N1P9W4); transacylase Taz1p (CENPK1137D_1833, N1NWI7)

Metabolites
(2E)-Hexadecenoyl-CoA; 1-MLCL(0:0/16:0/16:0/16:0); 1-palmitoylglycerol 3-phosphate; 2-MLCL(16:0/16:0/16:0/0:0); CDP-DG(16:0/16:1(9Z)); CDP-DG(16:1(9Z)/24:0); CL(16:0/16:1(9Z)/16:1(9Z)/24:0); Coenzyme A; Cytidine monophosphate; Cytidine triphosphate; Glycerol 3-phosphate; Glycerone phosphate; Hydrogen Ion; NADP; NADPH; PA(16:0/16:1(9Z)); PG(16:0/16:1(9Z)); PGP(16:0/16:1(9Z)); Palmityl-CoA; Phosphate; Pyrophosphate; Water

References
PMID 24184646

Pathway: Cardiolipin Biosynthesis CL(16:0/16:1(9Z)/16:1(9Z)/24:0) (SMP0011691, PW012549)